One subsystem of AGORA 1.03 Clostridium tyrobutyricum DSM 2637 = ATCC 25755 = JCM 11008, a genome-scale metabolic model of Clostridium tyrobutyricum DSM 2637 = ATCC 25755 = JCM 11008: 7 reactions and 7 genes.

1. N-acetylglutamate synthase, EC 2.3.1.1
   Acetyl-CoA + L-glutamate(1-) -> N-acetyl-L-glutamate(2-) + CoA + H+  (cytosol)
   Genes: 1121342.3.peg.1915

2. Acetylornithine deacetylase, reversible
   N(2)-acetyl-L-ornithine + H2O <-> acetate + Ornithine  (cytosol)
   Genes: g.207086.CDS.1014

3. ornithine carbamoyltransferase, EC 2.1.3.3
   Carbamoyl phosphate + Ornithine <-> L-citrulline + H+ + phosphate  (cytosol)
   Genes: g.207086.CDS.811

4. Ornithine Decarboxylase, EC 4.1.1.17
   H+ + Ornithine -> CO2 + Putrescine  (cytosol)
   Genes: g.207086.CDS.2145 or g.207086.CDS.2805

5. Spermidine Synthase, EC 2.5.1.16
   S-Adenosylmethioninamine + Putrescine -> 5-Methylthioadenosine + H+ + Spermidine  (cytosol)
   Genes: g.207086.CDS.2821

6. N-acetyl-g-glutamyl-phosphate reductase, EC 1.2.1.38
   2-acetamido-5-oxopentanoate + NADP+ + phosphate <-> N-acetyl-L-gamma-glutamyl phosphate(3-) + H+ + NADPH  (cytosol)
   Genes: 1121342.3.peg.1916

7. L-Glutamate 5-Semialdehyde Dehydratase (Spontaneous)
   L-Glutamate 5-semialdehyde -> 1-Pyrroline-5-carboxylate + H2O + H+  (cytosol)
   Genes: unknown gene

Genes: 1121342.3.peg.1915, g.207086.CDS.1014, 1121342.3.peg.1916, g.207086.CDS.811, g.207086.CDS.2145, g.207086.CDS.2805, g.207086.CDS.2821

Subsystem: Urea cycle